Gut microbiome atlas model msp_0307: Nitrotoluene degradation
Organism: Dorea longicatena 1 (metagenomic species pangenome msp_0307)
3 reactions.
The model file names no subsystems; reactions are grouped by the subsystem or pathway that their identifiers have in BiGG, VMH, KEGG or MetaCyc, so a group may be only a fragment of its pathway.

- 2 NADPH + 2 H+ + Trinitrotoluene → H2O + 2 NADP + 4-Hydroxylamino-2,6-dinitrotoluene in the cytosol. rxn07804 (EC 1.-.-.-), no gene assigned.
- 2 NADH + 2 H+ + Trinitrotoluene → H2O + 2 NAD + 4-Hydroxylamino-2,6-dinitrotoluene in the cytosol. rxn07807 (EC 1.-.-.-), no gene assigned.
- 2 NADH + 2 H+ + Trinitrotoluene ⇌ H2O + 2 NAD + 2-Hydroxylamino-4,6-dinitrotoluene in the cytosol. rxn07832 (EC 1.-.-.-), no gene assigned.